Folate biosynthesis in Lactiplantibacillus plantarum
Subsystem of Lactobacillus plantarum strain NL42 (Tjmoutinho/Lactobacillus), a genome-scale metabolic model of Lactiplantibacillus plantarum. It holds 10 reactions and 8 genes.
The model file names no subsystems; reactions are grouped by the subsystem or pathway that their identifiers have in BiGG, VMH, KEGG or MetaCyc, so a group may be only a fragment of its pathway.

- Dihydroneopterin ⇌ Glycolaldehyde + 6-hydroxymethyl dihydropterin in the cytosol. 2-amino-4-hydroxy-6-(D-erythro-1,2,3-trihydroxypropyl)-7,8-dihydropteridine glycolaldehyde-lyase (EC 4.1.2.25), encoded by 1590_._146_._peg_._2792.
- ATP + 6-hydroxymethyl dihydropterin ⇌ AMP + H+ + 2-Amino-4-hydroxy-6-hydroxymethyl-7-8-dihydropteridinediphosphate in the cytosol. ATP:2-amino-4-hydroxy-6-hydroxymethyl-7,8-dihydropteridine 6'-pyrophosphotransferase (EC 2.7.6.3), encoded by 1590_._146_._peg_._2791.
- ABEE + 2-Amino-4-hydroxy-6-hydroxymethyl-7-8-dihydropteridinediphosphate → PPi + H+ + Dihydropteroate in the cytosol. 2-amino-4-hydroxy-6-hydroxymethyl-7,8-dihydropteridine-diphosphate:4-aminobenzoate 2-amino-4-hydroxydihydropteridine-6-methenyltransferase (EC 2.5.1.15), encoded by 1590_._146_._peg_._2787 or 1590_._146_._peg_._1733.
- ABEE + 6-hydroxymethyl dihydropterin ⇌ H2O + Dihydropteroate in the cytosol. 2-amino-4-hydroxy-6-hydroxymethyl-7,8-dihydropteridine:4-aminobenzoate 2-amino-4-hydroxydihydropteridine-6-methenyltransferase (EC 2.5.1.15), encoded by 1590_._146_._peg_._2787 or 1590_._146_._peg_._1733.
- ATP + L-Glutamate + Dihydropteroate → ADP + Phosphate + H+ + Dihydrofolate in the cytosol. 7,8-dihydropteroate:L-glutamate ligase (ADP-forming) (EC 6.3.2.12, 6.3.2.17), encoded by (1590_._146_._peg_._2003 or 1590_._146_._peg_._2789) and (1590_._146_._peg_._2003 or 1590_._146_._peg_._2789).
- H2O + GTP → Formamidopyrimidine nucleoside triphosphate in the cytosol. GTP 8,9-hydrolase (EC 3.5.4.16), encoded by 1590_._146_._peg_._2790 or 1590_._146_._peg_._2818.
- H2O + Formamidopyrimidine nucleoside triphosphate ⇌ Formate + H+ + 2,5-Diaminopyrimidine nucleoside triphosphate in the cytosol. formamidopyrimidine nucleoside triphosphate amidohydrolase (EC 3.5.4.16), encoded by 1590_._146_._peg_._2790 or 1590_._146_._peg_._2818.
- 2,5-Diaminopyrimidine nucleoside triphosphate ⇌ 2,5-Diamino-6-(5'-triphosphoryl-3',4'-trihydroxy-2'-oxopentyl)- amino-4-oxopyrimidine in the cytosol. 2,5-Diaminopyrimidine nucleoside triphosphate mutase (EC 3.5.4.16), encoded by 1590_._146_._peg_._2790 or 1590_._146_._peg_._2818.
- 2,5-Diamino-6-(5'-triphosphoryl-3',4'-trihydroxy-2'-oxopentyl)- amino-4-oxopyrimidine → H2O + 7,8-Dihydroneopterin 3'-triphosphate in the cytosol. 2-Amino-4-hydroxy-6-(erythro-1,2,3-trihydroxypropyl) dihydropteridine triphosphate hydrolase (EC 3.5.4.16), encoded by 1590_._146_._peg_._2790 or 1590_._146_._peg_._2818.
- ATP + L-Glutamate + Tetrahydrofolate → ADP + Phosphate + H+ + THF-L-glutamate in the cytosol. Tetrahydrofolate:L-glutamate gamma-ligase (ADP-forming) (EC 6.3.2.17), encoded by (1590_._146_._peg_._2003 or 1590_._146_._peg_._2789) and (1590_._146_._peg_._2003 or 1590_._146_._peg_._2789).